Cardiolipin Biosynthesis CL(13:0/a-17:0/i-18:0/i-22:0) (PW273077)

Organism: Mus musculus
Category: Metabolic
Propagated by homology from PW198584

Summary
Cardiolipin (CL) is an important component of the inner mitochondrial membrane where it constitutes about 20% of the total lipid composition. It is essential for the optimal function of numerous enzymes that are involved in mitochondrial energy metabolism (Wikipedia). Cardiolipin biosynthesis occurs mainly in the mitochondria, but there also exists an alternative synthesis route for CDP-diacylglycerol that takes place in the endoplasmic reticulum. This second route may supplement this pathway. All membrane-localized enzymes are coloured dark green in the image. First, dihydroxyacetone phosphate (or glycerone phosphate) from glycolysis is used by the cytosolic enzyme glycerol-3-phosphate dehydrogenase [NAD(+)] to synthesize sn-glycerol 3-phosphate. Second, the mitochondrial outer membrane enzyme glycerol-3-phosphate acyltransferase esterifies an acyl-group to the sn-1 position of sn-glycerol 3-phosphate to form 1-acyl-sn-glycerol 3-phosphate (lysophosphatidic acid or LPA). Third, the enzyme 1-acyl-sn-glycerol-3-phosphate acyltransferase converts LPA into phosphatidic acid (PA or 1,2-diacyl-sn-glycerol 3-phosphate) by esterifying an acyl-group to the sn-2 position of the glycerol backbone. PA is then transferred to the inner mitochondrial membrane to continue cardiolipin synthesis. Fourth, magnesium-dependent phosphatidate cytidylyltransferase catalyzes the conversion of PA into CDP-diacylglycerol. Fifth, CDP-diacylglycerol--glycerol-3-phosphate 3-phosphatidyltransferase synthesizes phosphatidylglycerophosphate (PGP). Sixth, phosphatidylglycerophosphatase and protein-tyrosine phosphatase dephosphorylates PGP to form phosphatidylglycerol (PG). Last, cardiolipin synthase catalyzes the synthesis of cardiolipin by transferring a phosphatidyl group from a second CDP-diacylglycerol to PG. It requires a divalent metal cation cofactor.

Reactions among these elements
1. Dihydroxyacetone phosphate + NADH => Glycerol 3-phosphate + NAD; catalysed by Glycerol-3-phosphate dehydrogenase [NAD(+)], cytoplasmic (Gpd1)

Proteins
Glycerol-3-phosphate dehydrogenase [NAD(+)], cytoplasmic (Gpd1, P13707); Glycerol-3-phosphate dehydrogenase [NAD(+)], cytoplasmic (Gpd1, Q5DTS5); 1-Acyl-sn-glycerol-3-phosphate acyltransferase epsilon (Agpat5, Q9D1E8); 1-acyl-sn-glycerol-3-phosphate acyltransferase epsilon (Agpat5, Q8CGN6); Phosphatidate cytidylyltransferase 2 (Cds2, Q99L43); Phosphatidate cytidylyltransferase 2 (Cds2, Q6NSU1); CDP-diacylglycerol--glycerol-3-phosphate 3-phosphatidyltransferase, mitochondrial (Pgs1, Q8BHF7); CDP-diacylglycerol--glycerol-3-phosphate 3-phosphatidyltransferase, mitochondrial (Pgs1, Q8R4R7); Phosphatidylglycerophosphatase and protein-tyrosine phosphatase 1 (Ptpmt1, Q66GT5); Phosphatidylglycerophosphatase and protein-tyrosine phosphatase 1 (Ptpmt1, Q9D622); Glycerol-3-phosphate acyltransferase; Cardiolipin synthase

Genes in the diagram
Gpam, Crls1

Metabolites
Anteisoheptadecanoyl-CoA; CDP-DG(i-18:0/i-22:0); Coenzyme A; Cytidine monophosphate; Cytidine triphosphate; Dihydroxyacetone phosphate; Glycerol 3-phosphate; Hydrogen Ion; NAD; NADH; PG(16:0/16:0); Phosphate; Pyrophosphate; Tridecanoyl-CoA; Water